Lysine biosynthesis in Staphylococcus aureus (strain JKD6008)
Subsystem of Path2Models BMID000000142426, a genome-scale metabolic model of Staphylococcus aureus (strain JKD6008). It holds 14 reactions and 15 genes.
The model assigns no subsystems; reactions are grouped by the KEGG pathway of their KEGG reaction, so a group may be only a fragment of its pathway. Arrows are two-way because the pipeline did not curate directions.

- ATP + L-aspartate(1-) ⇌ 4-phosphonato-L-aspartic acid(2-) + ADP in the intracellular. ATP:L-aspartate 4-phosphotransferase (EC 2.7.2.4), encoded by SAA6008_01292 or SAA6008_01357. KEGG R00480.
- H(+) + 4-phosphonato-L-aspartic acid(2-) + NADPH ⇌ L-aspartate 4-semialdehyde + NADP(+) + phosphate in the intracellular. L-Aspartate-4-semialdehyde:NADP+ oxidoreductase (phosphorylating) (EC 1.2.1.11), encoded by SAA6008_01358. KEGG R02291.
- H(+) + NADH(2-) + L-aspartate 4-semialdehyde ⇌ L-homoserine zwitterion + NAD(+) in the intracellular. L-Homoserine:NAD+ oxidoreductase (EC 1.1.1.3), encoded by SAA6008_01293. KEGG R01773.
- H(+) + L-aspartate 4-semialdehyde + NADPH ⇌ L-homoserine zwitterion + NADP(+) in the intracellular. L-homoserine:NADP+ oxidoreductase (EC 1.1.1.3), encoded by SAA6008_01293. KEGG R01775.
- H(+) + NADPH + (S)-2,3-dihydrodipicolinate ⇌ (S)-2,3,4,5-tetrahydrodipicolinate(2-) + NADP(+) in the intracellular. 2,3,4,5-Tetrahydrodipicolinate:NADP+ oxidoreductase (EC 1.3.1.26), encoded by SAA6008_01360. KEGG R04199.
- H(+) + LysW-gamma-L-alpha-aminoadipyl 6-phosphate + NADPH ⇌ 2 H(+) + LysW-gamma-L-alpha-aminoadipate 6-semialdehyde + NADP(+) + phosphate in the intracellular. LysW-gamma-L-alpha-aminoadipate 6-semialdehyde:NADP+ 6-oxidoreductase (phosphorylating) (EC 1.2.1.-), encoded by SAA6008_01013. KEGG R09777.
- H(+) + NADH(2-) + (S)-2,3-dihydrodipicolinate ⇌ (S)-2,3,4,5-tetrahydrodipicolinate(2-) + NAD(+) in the intracellular. 2,3,4,5-Tetrahydrodipicolinate:NAD+ oxidoreductase (EC 1.3.1.26), encoded by SAA6008_01360. KEGG R04198.
- H2O + acetyl-CoA(4-) + (S)-2,3,4,5-tetrahydrodipicolinate(2-) ⇌ CoA + (S)-2-acetamido-6-oxopimelate(2-) in the intracellular. Acetyl-CoA:L-2,3,4,5-tetrahydrodipicolinate N2-acetyltransferase (EC 2.3.1.89), encoded by SAA6008_01361. KEGG R04364.
- (S)-2-acetamido-6-oxopimelate(2-) + L-glutamate ⇌ N-acetyl-LL-2,6-diaminopimelate(1-) + 2-oxoglutarate in the intracellular. R04467 (EC 2.6.1.-), encoded by SAA6008_01004. KEGG R04467.
- pyruvate + L-aspartate 4-semialdehyde ⇌ H(+) + H2O + (4S)-4-hydroxy-2,3,4,5-tetrahydro-(2S)-dipicolinate in the intracellular. L-aspartate-4-semialdehyde hydro-lyase [adding pyruvate and cyclizing; (2S,4S)-4-hydroxy-2,3,4,5-tetrahydrodipicolinate-forming] (EC 4.3.3.-, 4.3.3.7), encoded by SAA6008_01359. KEGG R10147.
- H(+) + UDP-N-acetylmuramoyl-L-alanyl-D-glutamyl-6-carboxy-L-lysyl-D-alanyl-D-alanine + ADP + phosphate ⇌ UDP-N-acetylmuramoyl-L-alanyl-D-gamma-glutamyl-meso-2,6-diaminoheptanedioate(4-) + ATP + D-alanyl-D-alanine in the intracellular. UDP-N-acetylmuramoyl-L-alanyl-D-glutamyl-meso-2,6-diaminoheptanedioate:D-alanyl-D-alanine ligase(ADP-forming) (EC 6.3.2.10, 6.3.2.15), encoded by SAA6008_02120. KEGG R04617.
- succinate(2-) + (2S,6S)-2,6-diaminopimelic acid dizwitterion ⇌ N-(3-carboxylatopropionyl)-LL-2,6-diaminopimelate(2-) + H2O in the intracellular. N-Succinyl-LL-2,6-diaminoheptanedioate amidohydrolase (EC 3.5.1.18), encoded by SAA6008_01723 or SAA6008_02060. KEGG R02734.
- H(+) + meso-2,6-diaminopimelic acid dizwitterion ⇌ CO(2) + L-lysinium(1+) in the intracellular. meso-2,6-diaminoheptanedioate carboxy-lyase (L-lysine-forming) (EC 4.1.1.20), encoded by SAA6008_00101 or SAA6008_01364. KEGG R00451.
- H2O + but-1-ene-1,2,4-tricarboxylate ⇌ (2R)-homocitrate in the intracellular. 2-Hydroxybutane-1,2,4-tricarboxylate hydro-lyase (EC 4.2.1.114, 4.2.1.36, 4.2.1.79), encoded by SAA6008_01315. KEGG R03444.

Genes: SAA6008_01292, SAA6008_01357, SAA6008_01358, SAA6008_01293, SAA6008_02120, SAA6008_01359, SAA6008_01360, SAA6008_01361, SAA6008_01004, SAA6008_01723, SAA6008_02060, SAA6008_00101, SAA6008_01364, SAA6008_01315, SAA6008_01013